# De Novo Triacylglycerol Biosynthesis TG(18:1(9Z)/20:5(5Z,8Z,11Z,14Z,17Z)/22:5(4Z,7Z,10Z,13Z,16Z)) (SMP0075330, PW076346)

Organism: Bos taurus
Category: Metabolic

## Description
A triglyceride (TG, triacylglycerol, TAG, or triacylglyceride) is an ester derived from glycerol and three fatty acids. Triglycerides are the main constituents of body fat in humans and other animals, as well as vegetable fat. They are also present in the blood to enable the bidirectional transference of adipose fat and blood glucose from the liver, and are a major component of human skin oils (Wikipedia). De novo biosynthesis of triglycerides is also known as the phosphatidic acid pathway, and it is mainly associated with the liver and adipose tissue. All membrane-localized enzymes are coloured dark green in the image. First, dihydroxyacetone phosphate (or glycerone phosphate) from glycolysis is used by the cytosolic enzyme glycerol-3-phosphate dehydrogenase [NAD(+)] to synthesize sn-glycerol 3-phosphate. Second, the mitochondrial outer membrane enzyme glycerol-3-phosphate acyltransferase esterifies an acyl-group to the sn-1 position of sn-glycerol 3-phosphate to form 1-acyl-sn-glycerol 3-phosphate (lysophosphatidic acid or LPA). The next three steps are localized to the endoplasmic reticulum membrane. The enzyme 1-acyl-sn-glycerol-3-phosphate acyltransferase converts LPA into phosphatidic acid (1,2-diacyl-sn-glycerol 3-phosphate) by esterifying an acyl-group to the sn-2 position of the glycerol backbone. Next, magnesium-dependent phosphatidate phosphatase catalyzes the conversion of phosphatidic acid into diacylglycerol. Last, the enzyme diacylglycerol O-acyltransferase synthesizes triacylglycerol from diacylglycerol and a fatty acyl-CoA.

## Proteins
Glycerol-3-phosphate dehydrogenase [NAD(+)], cytoplasmic (GPD1, Q5EA88); Dihydroxyacetone phosphate acyltransferase (GNPAT, A4IF87); Lipin 1 (LPIN1, E1BPE8); Diacylglycerol O-acyltransferase 1 (DGAT1, Q8MK44); 1-acyl-sn-glycerol-3-phosphate acyltransferase alpha (AGPAT1, Q95JH2)

## Metabolites
Coenzyme A; DG(18:1(9Z)/20:5(5Z,8Z,11Z,14Z,17Z)/0:0); Dihydroxyacetone phosphate; Eicosapentaenoyl-CoA; Glycerol 3-phosphate; Hydrogen Ion; LPA(18:1(9Z)/0:0); NAD; NADH; Oleoyl-CoA; Osbondoyl-CoA; PA(18:1(9Z)/20:5(5Z,8Z,11Z,14Z,17Z)); Phosphate; TG(18:1(9Z)/20:5(5Z,8Z,11Z,14Z,17Z)/22:5(4Z,7Z,10Z,13Z,16Z)); Water

## Reactions and transport
1. NADH + Dihydroxyacetone phosphate + Hydrogen Ion => NAD + Glycerol 3-phosphate; catalysed by Glycerol-3-phosphate dehydrogenase [NAD(+)], cytoplasmic (GPD1)
2. Oleoyl-CoA + Glycerol 3-phosphate => Coenzyme A + LPA(18:1(9Z)/0:0); catalysed by Dihydroxyacetone phosphate acyltransferase (GNPAT)
3. Transport: LPA(18:1(9Z)/0:0) [Mitochondrial Outer Membrane] => LPA(18:1(9Z)/0:0) [Endoplasmic Reticulum Membrane]
4. Eicosapentaenoyl-CoA + LPA(18:1(9Z)/0:0) => Coenzyme A + PA(18:1(9Z)/20:5(5Z,8Z,11Z,14Z,17Z)); catalysed by 1-acyl-sn-glycerol-3-phosphate acyltransferase alpha (AGPAT1)
5. PA(18:1(9Z)/20:5(5Z,8Z,11Z,14Z,17Z)) + Water => DG(18:1(9Z)/20:5(5Z,8Z,11Z,14Z,17Z)/0:0) + Phosphate; catalysed by Lipin 1 (LPIN1)
6. Osbondoyl-CoA + DG(18:1(9Z)/20:5(5Z,8Z,11Z,14Z,17Z)/0:0) => Coenzyme A + TG(18:1(9Z)/20:5(5Z,8Z,11Z,14Z,17Z)/22:5(4Z,7Z,10Z,13Z,16Z)); catalysed by Diacylglycerol O-acyltransferase 1 (DGAT1)

## Linked pathways
Glycolysis via Dihydroxyacetone phosphate